Steroid hormone biosynthesis in Thaumasiovibrio subtropicus
Subsystem of 1891207.3 (emmamglass/ProbioticsAndWomensHealth), a genome-scale metabolic model of Thaumasiovibrio subtropicus. It holds 13 reactions and 3 genes.
The model file names no subsystems; reactions are grouped by the subsystem or pathway that their identifiers have in BiGG, VMH, KEGG or MetaCyc, so a group may be only a fragment of its pathway.
Gene identifiers with a prefix, such as adk:Alide2_3000, appear to be sequence matches in KEGG and can belong to other species.

- Cortodoxone + NADH + H+ ⇌ 17alpha,21-Dihydroxypregnenolone + NAD in the cytosol. 11-Deoxycortisol delta5-delat4-isomerase (EC 1.1.1.145, 5.3.3.1), encoded by adk:Alide2_3000.
- DHA + NAD ⇌ Androstenedione + NADH + H+ in the cytosol. 3Beta-Hydroxyandrost-5-En-17-One:Nad+ 3-Oxidoreductase/Delta5-Delta-4 Isomerase (EC 1.1.1.145, 5.3.3.1), encoded by adk:Alide2_3000.
- Testosterone + NADH + H+ ⇌ Androstenediol + NAD in the cytosol. Testosterone delta5-delat4-isomerase (EC 1.1.1.145, 5.3.3.1), encoded by adk:Alide2_3000.
- 4-Androsten-16alpha-ol-3,17-dione + NADH + H+ ⇌ 16alpha-Hydroxydehydroepiandrosterone + NAD in the cytosol. 16alpha-Hydroxyandrost-4-ene-3,17-dione delta5-delat4-isomerase (EC 1.1.1.145, 5.3.3.1), encoded by adk:Alide2_3000.
- Pregnenolone + NAD ⇌ Progesterone + NADH + H+ in the cytosol. Pregnenolone:NAD+ 3-oxidoreductase (EC 1.1.1.145, 5.3.3.1), encoded by adk:Alide2_3000.
- Cortisol + NADH + H+ ⇌ 11beta,17alpha,21-Trihydroxypregnenolone + NAD in the cytosol. Cortisol delta5-delat4-isomerase (EC 1.1.1.145, 5.3.3.1), encoded by adk:Alide2_3000.
- 21-Hydroxypregnenolone + NAD ⇌ DOC + NADH + H+ in the cytosol. 21-Hydroxypregnenolone:NAD+ 3-oxidoreductase (EC 1.1.1.145, 5.3.3.1), encoded by adk:Alide2_3000.
- 17alpha-Hydroxypregnenolone + NAD ⇌ 17alpha-Hydroxyprogesterone + NADH + H+ in the cytosol. 17alpha-Hydroxypregnenolone:NAD+ 3-oxidoreductase (EC 1.1.1.145, 5.3.3.1), encoded by adk:Alide2_3000.
- Cortol + NAD ⇌ Urocortisol + NADH + H+ in the cytosol. Cortol:NAD+ oxidoreductase (EC 1.1.1.53), encoded by auh:AWM75_00685.
- Cortolone + NAD ⇌ Urocortisone + NADH + H+ in the cytosol. Cortolone:NAD+ oxidoreductase (EC 1.1.1.53), encoded by auh:AWM75_00685.
- 3alpha,20alpha,21-Trihydroxy-5beta-pregnane-11-one + NAD ⇌ 5beta-Pregnane-3alpha,21-diol-11,20-dione + NADH + H+ in the cytosol. 3Alpha,20Alpha,21-Trihydroxy-5Beta-Pregnane-11-One:Nad+ Oxidoreductase (EC 1.1.1.53), encoded by auh:AWM75_00685.
- Diol + NAD ⇌ 3alpha-Hydroxy-5beta-pregnane-20-one + NADH + H+ in the cytosol. Pregnanediol:NAD+ oxidoreductase (EC 1.1.1.53), encoded by auh:AWM75_00685.
- Estrone 3-sulfate + H2O → Estrone + Sulfate + H+ in the cytosol. Estrone 3-sulfate sulfohydrolase (EC 3.1.6.1, 3.1.6.2), encoded by vir:X953_15095.